Cardiolipin Biosynthesis CL(20:2(11Z,14Z)/18:1(9Z)/16:1(9Z)/20:4(5Z,8Z,11Z,14Z)) (SMP0698855)

Organism: Rattus norvegicus
Category: Metabolite Pathway / Metabolic
Propagated by homology from SMP0240532

Summary
Cardiolipin (CL) is an important component of the inner mitochondrial membrane where it constitutes about 20% of the total lipid composition. It is essential for the optimal function of numerous enzymes that are involved in mitochondrial energy metabolism (Wikipedia). Cardiolipin biosynthesis occurs mainly in the mitochondria, but there also exists an alternative synthesis route for CDP-diacylglycerol that takes place in the endoplasmic reticulum. This second route may supplement this pathway. All membrane-localized enzymes are coloured dark green in the image. First, dihydroxyacetone phosphate (or glycerone phosphate) from glycolysis is used by the cytosolic enzyme glycerol-3-phosphate dehydrogenase [NAD(+)] to synthesize sn-glycerol 3-phosphate. Second, the mitochondrial outer membrane enzyme glycerol-3-phosphate acyltransferase esterifies an acyl-group to the sn-1 position of sn-glycerol 3-phosphate to form 1-acyl-sn-glycerol 3-phosphate (lysophosphatidic acid or LPA). Third, the enzyme 1-acyl-sn-glycerol-3-phosphate acyltransferase converts LPA into phosphatidic acid (PA or 1,2-diacyl-sn-glycerol 3-phosphate) by esterifying an acyl-group to the sn-2 position of the glycerol backbone. PA is then transferred to the inner mitochondrial membrane to continue cardiolipin synthesis. Fourth, magnesium-dependent phosphatidate cytidylyltransferase catalyzes the conversion of PA into CDP-diacylglycerol. Fifth, CDP-diacylglycerol--glycerol-3-phosphate 3-phosphatidyltransferase synthesizes phosphatidylglycerophosphate (PGP). Sixth, phosphatidylglycerophosphatase and protein-tyrosine phosphatase dephosphorylates PGP to form phosphatidylglycerol (PG). Last, cardiolipin synthase catalyzes the synthesis of cardiolipin by transferring a phosphatidyl group from a second CDP-diacylglycerol to PG. It requires a divalent metal cation cofactor.

References
PMID 15057822, PMID 22673903, PMID 15489334, PMID 15632090